matlab_r5 (LabFisUFV/lista-GEM): Cysteine and methionine metabolism
Organism: Rhodotorula toruloides
51 reactions and 31 genes.

reaction | equation | compartment | EC | gene rule | PMID
r_0013: 2,3-diketo-5-methylthio-1-phosphopentane degradation reaction | 5-(methylsulfanyl)-2,3-dioxopentyl phosphate + 3 H2O → 4-methylthio-2-oxobutanoate + formate + 6 H+ + phosphate | cytoplasm | 1.13.11.54, 3.1.3.77 | RHTO_05673 | -
r_0029: 2-oxo-4-methyl-3-carboxypentanoate decarboxylation | (2S)-2-isopropyl-3-oxosuccinate + H+ → 4-methyl-2-oxopentanoate + CO2 | cytoplasm | 2.6.1.42 | RHTO_05760 | -
r_0699: leucine transaminase | 2-oxoglutarate + L-leucine ⇌ 4-methyl-2-oxopentanoate + L-glutamate | cytoplasm | 2.6.1.42 | RHTO_05760 | -
r_0018: 2-aminoadipate transaminase | 2-oxoadipic acid + L-glutamate ⇌ 2-oxoglutarate + L-2-aminoadipate | cytoplasm | 2.6.1.39, 2.6.1.57, 2.6.1.7 | RHTO_07353 | -
r_0216: aspartate transaminase | 2-oxoglutarate + L-aspartate ⇌ L-glutamate + oxaloacetate | cytoplasm | 2.6.1.1 | RHTO_00425 | -
r_0460: gamma-glutamylcysteine synthetase | ATP + L-cysteine + L-glutamate → ADP + H+ + L-gamma-glutamyl-L-cysteine + phosphate | cytoplasm | 6.3.2.2 | RHTO_06095 | -
r_0485: glutathione synthetase | ATP + L-gamma-glutamyl-L-cysteine + L-glycine → ADP + glutathione + H+ + phosphate | cytoplasm | 6.3.2.3 | RHTO_07794 | -
r_0663: isoleucine transaminase | 2-oxoglutarate + L-isoleucine ⇌ (S)-3-methyl-2-oxopentanoate + L-glutamate | cytoplasm | 2.6.1.42 | RHTO_05760 | -
r_0851: phenylalanine transaminase | 2-oxoglutarate + L-phenylalanine ⇌ keto-phenylpyruvate + L-glutamate | cytoplasm | 2.6.1.39, 2.6.1.57 | RHTO_00143 or RHTO_07034 | -
r_1063: tyrosine transaminase | 3-(4-hydroxyphenyl)pyruvate + L-glutamate ⇌ 2-oxoglutarate + L-tyrosine | cytoplasm | 2.6.1.39, 2.6.1.57 | RHTO_00143 or RHTO_07034 | -
r_0681: L-erythro-4-hydroxyglutamate:2-oxoglutarate aminotransferase | 2-oxoglutarate + erythro-4-hydroxy-L-glutamic acid → 4-hydroxy-2-oxoglutarate + L-glutamate | cytoplasm | 2.6.1.1 | RHTO_00425 | -
r_1087: valine transaminase | 2-oxoglutarate + L-valine ⇌ 3-methyl-2-oxobutanoate + L-glutamate | cytoplasm | 2.6.1.42 | RHTO_05760 | -
r_1056: tryptophan transaminase | 2-oxoglutarate + L-tryptophan → indole-3-pyruvate + L-glutamate | cytoplasm | 2.6.1.39, 2.6.1.57 | RHTO_00143 or RHTO_07034 | -
r_0714: malate dehydrogenase, cytoplasmic | (S)-malate + NAD ⇌ H+ + NADH + oxaloacetate | cytoplasm | 1.1.1.37 | RHTO_03745 | -
r_0030: 2-oxo-4-methyl-3-carboxypentanoate decarboxylation | (2S)-2-isopropyl-3-oxosuccinate + H+ → 4-methyl-2-oxopentanoate + CO2 | mitochondrion | 2.6.1.42 | RHTO_08045 | -
r_0700: leucine transaminase | 2-oxoglutarate + L-leucine ⇌ 4-methyl-2-oxopentanoate + L-glutamate | mitochondrion | 2.6.1.42 | RHTO_08045 | -
r_0217: aspartate transaminase | L-glutamate + oxaloacetate → 2-oxoglutarate + L-aspartate | mitochondrion | 2.6.1.1 | RHTO_01027 | -
r_0664: isoleucine transaminase | 2-oxoglutarate + L-isoleucine ⇌ (S)-3-methyl-2-oxopentanoate + L-glutamate | mitochondrion | 2.6.1.42 | RHTO_08045 | -
r_1088: valine transaminase, mitochondiral | 2-oxoglutarate + L-valine ⇌ 3-methyl-2-oxobutanoate + L-glutamate | mitochondrion | 2.6.1.42 | RHTO_08045 | -
r_0682: L-erythro-4-hydroxyglutamate:2-oxoglutarate aminotransferase | 2-oxoglutarate + erythro-4-hydroxy-L-glutamic acid → 4-hydroxy-2-oxoglutarate + L-glutamate | mitochondrion | 2.6.1.1 | RHTO_01027 | -
r_0215: aspartate kinase | ATP + L-aspartate → 4-phospho-L-aspartate + ADP | cytoplasm | 2.7.2.4 | RHTO_08097 | -
r_0219: aspartate-semialdehyde dehydrogenase | 4-phospho-L-aspartate + H+ + NADPH → L-aspartate 4-semialdehyde + NADP(+) + phosphate | cytoplasm | 1.2.1.11 | RHTO_06811 | -
r_0546: homoserine dehydrogenase (NADH) | H+ + L-aspartate 4-semialdehyde + NADH → L-homoserine + NAD | cytoplasm | 1.1.1.3 | RHTO_05802 | -
r_0549: homoserine O-trans-acetylase | acetyl-CoA + L-homoserine → CoA + O-acetyl-L-homoserine | cytoplasm | 2.3.1.31 | RHTO_04917 | -
r_0311: cystathionine gamma-synthase | L-cysteine + O-acetyl-L-homoserine → acetate + H+ + L-cystathionine | cytoplasm | 2.5.1.48 | RHTO_00815 | -
r_0308: cystathionine b-lyase | H2O + L-cystathionine → ammonium + L-homocysteine + pyruvate | cytoplasm | 4.4.1.8 | RHTO_02122 | -
r_0085: 5-methyltetrahydropteroyltriglutamate-homocysteine S-methyltransferase | 5-methyltetrahydropteroyltri-L-glutamic acid + L-homocysteine → L-methionine + tetrahydropteroyltri-L-glutamic acid | cytoplasm | 2.1.1.14 | RHTO_07691 | -
r_0726: methionine adenosyltransferase | ATP + H2O + L-methionine → diphosphate + phosphate + S-adenosyl-L-methionine | cytoplasm | 2.5.1.6 | RHTO_07080 | -
r_0145: adenosylmethionine decarboxylase | H+ + S-adenosyl-L-methionine → CO2 + S-adenosylmethioninamine | cytoplasm | 4.1.1.50 | RHTO_05506 | -
r_1001: spermidine synthase | putrescine + S-adenosylmethioninamine → 5'-S-methyl-5'-thioadenosine + H+ + spermidine | cytoplasm | 2.5.1.16 | RHTO_04540 | -
r_0075: 5'-methylthioadenosine phosphorylase | 5'-S-methyl-5'-thioadenosine + phosphate → adenine + S-methyl-5-thio-alpha-D-ribose 1-phosphate | cytoplasm | 2.4.2.28 | RHTO_05934 | -
r_1002: spermine synthase | S-adenosylmethioninamine + spermidine → 5'-S-methyl-5'-thioadenosine + H+ + spermine | cytoplasm | 2.5.1.22 | RHTO_04540 | -
r_0544: homocysteine S-methyltransferase | L-homocysteine + S-adenosyl-L-methionine → H+ + L-methionine + S-adenosyl-L-homocysteine | cytoplasm | 2.1.1.10 | RHTO_00071 | -
r_0144: adenosylhomocysteinase | H2O + S-adenosyl-L-homocysteine → adenosine + L-homocysteine | cytoplasm | 3.3.1.1 | RHTO_01695 | -
r_0309: cystathionine beta-synthase | L-homocysteine + L-serine → H2O + L-cystathionine | cytoplasm | 4.2.1.22 | RHTO_00024 | -
r_0310: cystathionine g-lyase | H2O + L-cystathionine → 2-oxobutanoate + ammonium + L-cysteine | cytoplasm | 4.4.1.1 | RHTO_01498 or RHTO_02122 | -
r_0815: O-succinylhomoserine lyase (L-cysteine) | L-cysteine + O-succinyl-L-homoserine ⇌ H+ + L-cystathionine + succinate | cytoplasm | 4.4.1.1 | RHTO_00815 or RHTO_01498 or RHTO_02122 | -
r_0727: methionine synthase | 5-methyltetrahydrofolate + L-homocysteine → H+ + L-methionine + THF | cytoplasm | 2.1.1.14 | RHTO_07691 | -
r_0812: O-acetylhomoserine (thiol)-lyase | methanethiol + O-acetyl-L-homoserine → acetate + H+ + L-methionine | cytoplasm | 2.5.1.47, 2.5.1.49 | RHTO_02616 | -
r_0813: O-acetylhomoserine (thiol)-lyase | hydrogen sulfide + O-acetyl-L-homoserine → acetate + H+ + L-homocysteine | cytoplasm | 2.5.1.47, 2.5.1.49 | RHTO_02616 | -
r_0547: homoserine dehydrogenase (NADP) | H+ + L-aspartate 4-semialdehyde + NADPH → L-homoserine + NADP(+) | cytoplasm | 1.1.1.3 | RHTO_05802 | -
r_0312: cysteine synthase | hydrogen sulfide + O-acetyl-L-serine → acetate + H+ + L-cysteine | cytoplasm | 2.5.1.47, 2.5.1.49 | RHTO_02616 | -
r_0689: L-serine deaminase | L-serine → ammonium + pyruvate | cytoplasm | 4.3.1.17, 4.3.1.19 | RHTO_04169 | -
r_0692: L-threonine deaminase | L-threonine → 2-oxobutanoate + ammonium | cytoplasm | 4.3.1.17, 4.3.1.19 | RHTO_04169 | -
r_0713: malate dehydrogenase | (S)-malate + NAD ⇌ H+ + NADH + oxaloacetate | mitochondrion | 1.1.1.37 | RHTO_04363 | -
r_0715: malate dehydrogenase, peroxisomal | (S)-malate + NAD ⇌ H+ + NADH + oxaloacetate | peroxisome | 1.1.1.37 | RHTO_03745 | -
r_0218: aspartate transaminase | 2-oxoglutarate + L-aspartate ⇌ L-glutamate + oxaloacetate | peroxisome | 2.6.1.1 | RHTO_00425 | -
r_1065: tyrosine transaminase | 3-(4-hydroxyphenyl)pyruvate + L-glutamate → 2-oxoglutarate + L-tyrosine | peroxisome | 2.6.1.1 | RHTO_00425 | -
r_0683: L-erythro-4-hydroxyglutamate:2-oxoglutarate aminotransferase | 2-oxoglutarate + erythro-4-hydroxy-L-glutamic acid → 4-hydroxy-2-oxoglutarate + L-glutamate | peroxisome | 2.6.1.1 | RHTO_00425 | -
r_0943: purine-nucleoside phosphorylase | nicotinamide ribose + phosphate → alpha-D-ribose 1-phosphate(2-) + H+ + nicotinamide | cytoplasm | 2.4.2.1, 2.4.2.28, 3.2.2.3 | RHTO_04784 and RHTO_05934 and RHTO_05997 | -
y300068: L-Serine hydro-lyase | L-serine → dehydroalanine + H2O | cytoplasm | 4.3.1.17 | RHTO_04169 | -